Stanieria-Cyanosphaera (paromita98/RECONSTRUCTION-OF-GENOME-SCALE-METABOLIC-MODEL): isorenieratene biosynthesis I (actinobacteria)
Organism: Stanieria cyanosphaera
5 reactions and 1 gene.

- Lycopene => gamma-Carotene in the cytosol. carotenoid beta-end group lyase (decyclizing) (EC 5.5.1.19), encoded by NC_019748_1_4429279_4427285. KEGG R05341; MetaNetX MNXR101031.
- gamma-Carotene => beta-Carotene in the cytosol. carotenoid beta-end group lyase (decyclizing) (EC 5.5.1.19), encoded by NC_019748_1_4429279_4427285. KEGG R03824; MetaNetX MNXR100063.
- delta-Carotene => alpha-Carotene in the cytosol. carotenoid beta-end group lyase (decyclizing) (EC 5.5.1.19), encoded by NC_019748_1_4429279_4427285. KEGG R06962; MetaNetX MNXR101028.
- Neurosporene => beta-Zeacarotene in the cytosol. carotenoid beta-end group lyase (decyclizing) (EC 5.5.1.19), encoded by NC_019748_1_4429279_4427285. KEGG R04801; MetaNetX MNXR109126.
- beta-Zeacarotene => 7,8-Dihydro-beta-carotene in the cytosol. carotenoid beta-end group lyase (decyclizing) (EC 5.5.1.19), encoded by NC_019748_1_4429279_4427285. KEGG R07856; MetaNetX MNXR111439.